One subsystem of Path2Models BMID000000140855, a genome-scale metabolic model of Capnocytophaga canimorsus (strain 5): 16 reactions and 19 genes.
The model assigns no subsystems; reactions are grouped by the KEGG pathway of their KEGG reaction, so a group may be only a fragment of its pathway. Arrows are two-way because the pipeline did not curate directions.

- beta-D-fructofuranose 6-phosphate(2-) <-> alpha-D-glucose 6-phosphate(2-) in the intracellular. alpha-D-Glucose 6-phosphate ketol-isomerase (EC 5.3.1.9), encoded by Ccan_17560 or MetaCyc_GH4O_1807_MONOMER.
- alpha-D-glucose 6-phosphate(2-) <-> alpha-D-glucose 1-phosphate(2-) in the intracellular. alpha-D-Glucose 1-phosphate 1,6-phosphomutase (EC 5.4.2.10, 5.4.2.2, 5.4.2.5, 5.4.2.6, 5.4.2.8), encoded by MetaCyc_GH4O_816_MONOMER.
- linear maltodextrin + alpha-D-glucose 1-phosphate(2-) <-> starch + phosphate in the intracellular. 1,4-alpha-D-Glucan:orthophosphate alpha-D-glucosyltransferase (EC 2.4.1.1), encoded by Ccan_04060.
- linear maltodextrin <-> starch in the intracellular. 1,4-alpha-D-Glucan:1,4-alpha-D-glucan 6-alpha-D-(1,4-alpha-D-glucano)-transferase (EC 2.4.1.18), encoded by Ccan_04140.
- starch <-> starch + H2O in the intracellular. 1,4-alpha-D-Glucan glucanohydrolase (EC 3.2.1.1), encoded by Ccan_22280.
- H(+) + ATP + alpha-D-glucose 1-phosphate(2-) <-> diphosphate(3-) + ADP-D-glucose in the intracellular. ATP:alpha-D-glucose-1-phosphate adenylyltransferase (EC 2.7.7.27), encoded by MetaCyc_GH4O_2398_MONOMER.
- linear maltodextrin + ADP <-> ADP-D-glucose + linear maltodextrin in the intracellular. ADP-glucose:1,4-alpha-D-glucan 4-alpha-D-glucosyltransferase (EC 2.4.1.21), encoded by Ccan_06560.
- UDP + linear maltodextrin <-> UDP-D-glucose(2-) + linear maltodextrin in the intracellular. UDP-glucose:glycogen 4-alpha-D-glucosyltransferase (EC 2.4.1.11), encoded by Ccan_04060.
- H2O + UDP-D-glucose(2-) + 2 NAD(+) <-> 3 H(+) + 2 NADH(2-) + UDP-alpha-D-glucuronate(3-) in the intracellular. UDP-glucose:NAD+ 6-oxidoreductase (EC 1.1.1.22), encoded by Ccan_23180 or MetaCyc_GH4O_2375_MONOMER.
- UDP-alpha-D-galacturonate <-> UDP-alpha-D-glucuronate(3-) in the intracellular. UDP-glucuronate 4-epimerase (EC 5.1.3.6), encoded by MetaCyc_GH4O_2376_MONOMER.
- H(+) + UDP-alpha-D-glucuronate(3-) <-> CO(2) + UDP-alpha-D-xylose in the intracellular. UDP-D-glucuronate carboxy-lyase (UDP-D-xylose-forming) (EC 4.1.1.35), encoded by MetaCyc_GH4O_233_MONOMER.
- H2O + cellobiose <-> 2 beta-D-glucose in the intracellular. cellobiose glucohydrolase (EC 3.2.1.21), encoded by Ccan_14070.
- H2O + Cellulose <-> beta-D-glucose + Cellulose in the intracellular. 1,4-beta-D-Glucan glucohydrolase (EC 3.2.1.21), encoded by Ccan_14070.
- H2O + D-glucoside <-> a primary alcohol + alpha-D-glucose in the intracellular. D-Glucoside glucohydrolase (EC 3.2.1.21), encoded by Ccan_14070.
- maltose + phosphate <-> D-glucopyranose + beta-D-glucose 1-phosphate(2-) in the intracellular. Maltose:phosphate 1-beta-D-glucosyltransferase (EC 2.4.1.8), encoded by Ccan_22360 or Ccan_22960.
- beta-D-glucose 1-phosphate(2-) <-> beta-D-glucose 6-phosphate(2-) in the intracellular. beta-D-Glucose 1-phosphate 1,6-phosphomutase (EC 5.4.2.6), encoded by Ccan_22970 or MetaCyc_GH4O_1452_MONOMER or MetaCyc_GH4O_2297_MONOMER or MetaCyc_GH4O_2354_MONOMER.

Genes: Ccan_17560, MetaCyc_GH4O_1807_MONOMER, Ccan_23180, MetaCyc_GH4O_2375_MONOMER, Ccan_14070, Ccan_04060, Ccan_04140, Ccan_22970, MetaCyc_GH4O_1452_MONOMER, MetaCyc_GH4O_2297_MONOMER, MetaCyc_GH4O_2354_MONOMER, Ccan_22360, Ccan_22960, Ccan_22280, Ccan_06560, MetaCyc_GH4O_2398_MONOMER, MetaCyc_GH4O_2376_MONOMER, MetaCyc_GH4O_233_MONOMER, MetaCyc_GH4O_816_MONOMER

Subsystem: Starch and sucrose metabolism